AGORA2 Lactobacillus reuteri DSM 20016: N-glycan degradation
Organism: Lactobacillus reuteri DSM 20016
3 reactions and 5 genes.
Reactions are grouped by the subsystem they have in other AGORA2 strains.

reaction | equation | compartment | EC | gene rule | PMID
CMP-N-acetylneuraminate:alpha-N-acetylneuraminyl-2,3-beta-D-galactoside alpha-2,8-N-acetylneuraminyltransferase | CMP-N-acetyl-beta-neuraminate(2-) + alpha-N-acetylneuraminosyl-(2->3)-beta-D-galactosyl-(1->4)-beta-D-glucosylceramide(1-) ⇌ CMP + GD3 + proton | cytoplasm | - | FC53_RS00225 | -
CMP-N-acetylneuraminate:alpha-N-acetylneuraminyl-2,3-beta-D-galactoside alpha-2,8-N-acetylneuraminyltransferase | alpha-N-Acetylneuraminyl-2,3-beta-D-galactosyl-R + CMP-N-acetyl-beta-neuraminate(2-) ⇌ alpha-N-Acetylneuraminyl-2,8-alpha-N-acetylneuraminyl-2,3-beta-D- galactosyl-R + CMP + proton | cytoplasm | - | FC53_RS00225 | -
D-Galactosyl-N-acetyl-D-galactosaminyl-(N-acetylneuraminyl)-D- galactosyl-D-glucosylceramide galactohydrolase | ganglioside GM1 + Water ⇌ N-Acetyl-D-galactosaminyl-1,4-beta-N-acetylneuraminyl-2,3-alpha-D- galactosyl-1,4-beta-D-glucosylceramide + D-Galactose | cytoplasm | - | WP_003667315.1 or FC53_RS07590 or WP_003667314.1 or WP_003666991.1 | -

Genes: FC53_RS00225, WP_003667315.1, FC53_RS07590, WP_003667314.1, WP_003666991.1